Cardiolipin Biosynthesis CL(22:5(7Z,10Z,13Z,16Z,19Z)/14:0/16:1(9Z)/20:4(5Z,8Z,11Z,14Z)) (SMP0229777)

Organism: Homo sapiens
Category: Metabolite Pathway / Metabolic

Summary:
Cardiolipin (CL) is an important component of the inner mitochondrial membrane where it constitutes about 20% of the total lipid composition. It is essential for the optimal function of numerous enzymes that are involved in mitochondrial energy metabolism (Wikipedia). Cardiolipin biosynthesis occurs mainly in the mitochondria, but there also exists an alternative synthesis route for CDP-diacylglycerol that takes place in the endoplasmic reticulum. This second route may supplement this pathway. All membrane-localized enzymes are coloured dark green in the image. First, dihydroxyacetone phosphate (or glycerone phosphate) from glycolysis is used by the cytosolic enzyme glycerol-3-phosphate dehydrogenase [NAD(+)] to synthesize sn-glycerol 3-phosphate. Second, the mitochondrial outer membrane enzyme glycerol-3-phosphate acyltransferase esterifies an acyl-group to the sn-1 position of sn-glycerol 3-phosphate to form 1-acyl-sn-glycerol 3-phosphate (lysophosphatidic acid or LPA). Third, the enzyme 1-acyl-sn-glycerol-3-phosphate acyltransferase converts LPA into phosphatidic acid (PA or 1,2-diacyl-sn-glycerol 3-phosphate) by esterifying an acyl-group to the sn-2 position of the glycerol backbone. PA is then transferred to the inner mitochondrial membrane to continue cardiolipin synthesis. Fourth, magnesium-dependent phosphatidate cytidylyltransferase catalyzes the conversion of PA into CDP-diacylglycerol. Fifth, CDP-diacylglycerol--glycerol-3-phosphate 3-phosphatidyltransferase synthesizes phosphatidylglycerophosphate (PGP). Sixth, phosphatidylglycerophosphatase and protein-tyrosine phosphatase dephosphorylates PGP to form phosphatidylglycerol (PG). Last, cardiolipin synthase catalyzes the synthesis of cardiolipin by transferring a phosphatidyl group from a second CDP-diacylglycerol to PG. It requires a divalent metal cation cofactor.

References:
PMID 16678169, PMID 21173190, PMID 22409430, PMID 18238778, PMID 24549054, PMID 7772607, PMID 14702039, PMID 17974005